Pyrimidine synthesis in Escherichia coli P0302308 1
Subsystem of AGORA2 Escherichia coli P0302308 1, a genome-scale metabolic model of Escherichia coli P0302308 1, version 2.01. It holds 23 reactions and 17 genes.

1. Carbamoyl-Phosphate Synthase (Glutamine-Hydrolysing), EC 6.3.5.5
   2 ATP + L-glutamine + H2O + Bicarbonate => 2 ADP + Carbamoyl phosphate + L-glutamate + 2 H+ + phosphate  (cytosol)
   Genes: 1116153.3.548_4.peg or 1116153.3.549_1.peg

2. aspartate carbamoyltransferase, EC 2.1.3.2
   L-aspartate + Carbamoyl phosphate => N-Carbamoyl-L-aspartate + H+ + phosphate  (cytosol)
   Genes: 1116153.3.347_5.peg

3. Dihydroorotase, EC 3.5.2.3
   (S)-dihydroorotate + H2O <=> N-Carbamoyl-L-aspartate + H+  (cytosol)
   Genes: 1116153.3.1944_6.peg

4. CTP Synthase (Glutamine), EC 6.3.4.2
   ATP + L-glutamine + H2O + UTP => ADP + CTP + L-glutamate + 2 H+ + phosphate  (cytosol)
   Genes: 1116153.3.3687_19.peg

5. dihydoorotic acid dehydrogenase (quinone8), EC 1.3.5.2
   (S)-dihydroorotate + Ubiquinone-8 => Orotate + Ubiquinol-8  (cytosol)
   Genes: 1116153.3.1819_7.peg

6. Orotidine-5-phosphate pyrophosphate phosphoribosyltransferase, EC 2.4.2.10
   Orotate + 5-Phospho-alpha-D-ribose 1-diphosphate => Orotidine 5-phosphate + Diphosphate  (cytosol)
   Genes: 1116153.3.1320_13.peg

7. Orotidine-5-Phosphate Decarboxylase, EC 4.1.1.23
   H+ + Orotidine 5-phosphate => CO2 + UMP  (cytosol)
   Genes: 1116153.3.2150_14.peg

8. dihydroorotic acid (menaquinone-8), EC 1.3.5.2
   (S)-dihydroorotate + Menaquinone 8 => Menaquinol 8 + Orotate  (cytosol)
   Genes: 1116153.3.1819_7.peg

9. Uridine Kinase (ATP:Uridine), EC 2.7.1.213, 2.7.1.48
   ATP + Uridine => ADP + H+ + UMP  (cytosol)
   Genes: ECP03023081_RS14840

10. cytidine kinase (dCTP:Cytidine), EC 2.7.1.48
   Cytidine + dCTP => CMP + dCDP + H+  (cytosol)
   Genes: ECP03023081_RS14840

11. cytidine kinase (dUTP:Cytidine), EC 2.7.1.48
   Cytidine + dUTP => CMP + dUDP + H+  (cytosol)
   Genes: ECP03023081_RS14840

12. cytidine kinase (dATP:Cytidine), EC 2.7.1.48
   Cytidine + dATP => CMP + dADP + H+  (cytosol)
   Genes: ECP03023081_RS14840

13. cytidine kinase (dGTP:Cytidine), EC 2.7.1.48
   Cytidine + dGTP => CMP + dGDP + H+  (cytosol)
   Genes: ECP03023081_RS14840

14. cytidine kinase (dTTP:Cytidine), EC 2.7.1.48
   Cytidine + dTTP => CMP + dTDP + H+  (cytosol)
   Genes: ECP03023081_RS14840

15. uridine kinase (GTP:Uridine), EC 2.7.1.48
   GTP + Uridine => GDP + H+ + UMP  (cytosol)
   Genes: ECP03023081_RS14840

16. uridine kinase (ITP:Uridine), EC 2.7.1.48
   ITP(3-) + Uridine => H+ + IDP(3-) + UMP  (cytosol)
   Genes: ECP03023081_RS14840

17. uridine kinase (UTP:Uridine), EC 2.7.1.48
   Uridine + UTP => H+ + UDP + UMP  (cytosol)
   Genes: ECP03023081_RS14840

18. uridine kinase (dCTP:Uridine), EC 2.7.1.48
   dCTP + Uridine => dCDP + H+ + UMP  (cytosol)
   Genes: ECP03023081_RS14840

19. uridine kinase (dUTP:Uridine), EC 2.7.1.48
   dUTP + Uridine => dUDP + H+ + UMP  (cytosol)
   Genes: ECP03023081_RS14840

20. uridine kinase (dATP:Uridine), EC 2.7.1.48
   dATP + Uridine => dADP + H+ + UMP  (cytosol)
   Genes: ECP03023081_RS14840

21. uridine kinase (dGTP:Uridine), EC 2.7.1.48
   dGTP + Uridine => dGDP + H+ + UMP  (cytosol)
   Genes: ECP03023081_RS14840

22. uridine kinase (dTTP:Uridine), EC 2.7.1.48
   dTTP + Uridine => dTDP + H+ + UMP  (cytosol)
   Genes: ECP03023081_RS14840

23. yUMP synthetase, EC 4.2.1.70
   alpha-D-Ribose 5-phosphate + uracil <=> H2O + Pseudouridine 5-phosphate  (cytosol)
   Genes: (ECP03023081_RS20745 and ECP03023081_RS16075) or (ECP03023081_RS09920 and ECP03023081_RS10170 and ECP03023081_RS02910 and ECP03023081_RS15440 and ECP03023081_RS17655 and ECP03023081_RS10755)

Genes: 1116153.3.347_5.peg, 1116153.3.548_4.peg, 1116153.3.549_1.peg, 1116153.3.3687_19.peg, 1116153.3.1819_7.peg, 1116153.3.1944_6.peg, 1116153.3.2150_14.peg, 1116153.3.1320_13.peg, ECP03023081_RS14840, ECP03023081_RS20745, ECP03023081_RS16075, ECP03023081_RS09920, ECP03023081_RS10170, ECP03023081_RS02910, ECP03023081_RS15440, ECP03023081_RS17655, ECP03023081_RS10755